Peptidoglycan biosynthesis in Latilactobacillus curvatus
Subsystem of Lactobacillus curvatus strain RI-406 (Tjmoutinho/Lactobacillus), a genome-scale metabolic model of Latilactobacillus curvatus. It holds 7 reactions and 6 genes.
The model file names no subsystems; reactions are grouped by the subsystem or pathway that their identifiers have in BiGG, VMH, KEGG or MetaCyc, so a group may be only a fragment of its pathway.

1. UDP-N-acetylmuramoyl-L-alanyl-D-glutamate:L-lysine gamma-ligase (ADP-forming) (rxn02009_c), EC 6.3.2.7
   ATP + L-Lysine + UDP-N-acetylmuramoyl-L-alanyl-D-glutamate <-> ADP + Phosphate + H+ + UDP-N-acetylmuramoyl-L-alanyl-D-glutamyl-L-lysine  (cytosol)
   Genes: 28038__SBML_DOT SBML_DOT__peg_._387

2. Undecaprenyl-diphosphate phosphohydrolase (rxn03901_c), EC 3.6.1.27
   H2O + Bactoprenyl diphosphate -> Phosphate + 2 H+ + Undecaprenylphosphate  (cytosol)
   Genes: 28038__SBML_DOT SBML_DOT__peg_._68

3. UDPMurAc(oyl-L-Ala-D-gamma-Glu-L-Lys-D-Ala-D-Ala):undecaprenyl-phosphate phospho-N-acetylmuramoyl-pentapeptide-transferase (rxn03903_c), EC 2.7.8.13
   Undecaprenylphosphate + UDPMurAc(oyl-L-Ala-D-gamma-Glu-L-Lys-D-Ala-D-Ala) <-> UMP + MurAc(oyl-L-Ala-D-gamma-Glu-L-Lys-D-Ala-D-Ala)-diphospho- undecaprenol  (cytosol)
   Genes: 28038__SBML_DOT SBML_DOT__peg_._1561

4. UDP-N-acetylmuramoyl-L-alanyl-gamma-D-glutamyl-meso-2,6-diaminopimeloyl-D-alanyl-D-alanine:undecaprenyl-phosphate phospho-N-acetylmuramoyl-pentapeptide-transferase (rxn03904_c), EC 2.7.8.13
   Undecaprenylphosphate + UDP-N-acetylmuramoyl-L-alanyl-D-glutamyl-6-carboxy-L-lysyl-D-alanyl- D-alanine <-> UMP + Undecaprenyl-diphospho-N-acetylmuramoyl-L-alanyl-D-glutamyl-meso-2-6-diaminopimeloyl-D-alanyl-D-alanine  (cytosol)
   Genes: 28038__SBML_DOT SBML_DOT__peg_._1561

5. UDP-N-acetyl-D-glucosamine:undecaprenyl-diphospho-N-acetylmuramoyl-L-alanyl-gamma-D-glutamyl-meso-2,6-diaminopimeloyl-D-alanyl-D-alanine 4-beta-N-acetylglucosaminlytransferase (rxn03408_c), EC 2.4.1.227
   UDP-N-acetylglucosamine + Undecaprenyl-diphospho-N-acetylmuramoyl-L-alanyl-D-glutamyl-meso-2-6-diaminopimeloyl-D-alanyl-D-alanine <-> UDP + Undecaprenyl-diphospho-N-acetylmuramoyl--N-acetylglucosamine-L-ala-D-glu-meso-2-6-diaminopimeloyl-D-ala-D-ala  (cytosol)
   Genes: 28038__SBML_DOT SBML_DOT__peg_._1563

6. UDP-N-acetyl-D-glucosamine:N-acetyl-alpha-D-muramyl(oyl-L-Ala-gamma-D-Glu-L-Lys-D-Ala-D-Ala)-diphosphoundecaprenol 4-beta-N-acetylglucosaminlytransferase (rxn03933_c), EC 2.4.1.227
   UDP-N-acetylglucosamine + MurAc(oyl-L-Ala-D-gamma-Glu-L-Lys-D-Ala-D-Ala)-diphospho- undecaprenol <-> UDP + Undecaprenyl-diphospho-N-acetylmuramoyl-(N-acetylglucosamine)-L-alanyl-gamma-D-glutamyl-L-lysyl-D-alanyl-D-alanine  (cytosol)
   Genes: 28038__SBML_DOT SBML_DOT__peg_._1563

7. Undecaprenyl-diphospho-N-acetylmuramoyl-(N-acetylglucosamine)-L-alanyl-gamma-D-glutamyl-L-lysyl-D-alanyl-D-alanine:ammonia ligase (ADP-forming) (rxn03407_c), EC 6.3.5.-
   ATP + NH3 + Undecaprenyl-diphospho-N-acetylmuramoyl-(N-acetylglucosamine)-L-alanyl-gamma-D-glutamyl-L-lysyl-D-alanyl-D-alanine -> ADP + Phosphate + H+ + Undecaprenyl-diphospho-N-acetylmuramoyl-(N-acetylglucosamine)-L-alanyl-D-isoglutaminyl-L-lysyl-D-alanyl-D-alanine  (cytosol)
   Genes: 28038__SBML_DOT SBML_DOT__peg_._399